P1_D11 (Mvgnu/glyclact): Reactions with no subsystem
Organism: an organism or community that the file does not name
14 reactions and 13 genes.

reaction | equation | compartment | EC | gene rule | PMID
Acyl-CoA dehydrogenase (decanoyl-CoA) | Decanoyl-CoA (n-C10:0CoA) + Nicotinamide adenine dinucleotide => Trans-Dec-2-enoyl-CoA + H+ + Nicotinamide adenine dinucleotide - reduced | cytosol | 1.3.99.3 | IFHBDIEI_01215 | -
Acyl-CoA dehydrogenase (dodecanoyl-CoA) | Dodecanoyl-CoA (n-C12:0CoA) + Nicotinamide adenine dinucleotide => Trans-Dodec-2-enoyl-CoA + H+ + Nicotinamide adenine dinucleotide - reduced | cytosol | - | IFHBDIEI_01215 | -
Phosphoadenylyl selenate reductase  thioredoxin | 3'-Phosphoadenylylselenate + Reduced thioredoxin => 2 H+ + Adenosine 3',5'-bisphosphate + Selenite + Oxidized thioredoxin | cytosol | - | IFHBDIEI_01047 | -
1 4 dihydroxy 2 naphthoate octaprenyltransferase | 1,4-Dihydroxy-2-naphthoate + Nicotinamide adenine dinucleotide + All-trans-Octaprenyl diphosphate => 2-Demethylmenaquinone 8 + CO2 + Nicotinamide adenine dinucleotide - reduced + Diphosphate | cytosol | - | - | -
Flavodoxin reductase (NADPH) | Flavodoxin (oxidized) - obsolete + H+ + Nicotinamide adenine dinucleotide phosphate - reduced => Flavodoxin (reduced) - obsolete + Nicotinamide adenine dinucleotide phosphate | cytosol | 1.19.1.1 | (IFHBDIEI_03386 and IFHBDIEI_03547) or (IFHBDIEI_03386 and IFHBDIEI_04077) | -
Fumarate reductase NADH | Fumarate + H+ + Nicotinamide adenine dinucleotide - reduced => Nicotinamide adenine dinucleotide + Succinate | cytosol | - | IFHBDIEI_01352 | -
Glycine oxidase | Glycine + H2O + O2 => Glyoxylate + Hydrogen peroxide + H+ + Ammonia | cytosol | - | IFHBDIEI_01461 | -
Glutaredoxin reductase | Glutaredoxin (oxidized) + 2 Reduced glutathione => Glutaredoxin (reduced) + Oxidized glutathione | cytosol | 1.8.4.2 | IFHBDIEI_00477 or IFHBDIEI_01593 or IFHBDIEI_03368 or IFHBDIEI_03797 | -
Carboxylic acid dissociation | H+ + Bicarbonate <=> Carbonic acid | cytosol | - | none (spontaneous) | -
2--hydroxyphenylacetate hydroxylase | 2-Hydroxyphenylacetate + H+ + Nicotinamide adenine dinucleotide - reduced + O2 => H2O + Homogentisate + Nicotinamide adenine dinucleotide | cytosol | - | - | -
NADH peroxidase | Hydrogen peroxide + H+ + Nicotinamide adenine dinucleotide - reduced => 2 H2O + Nicotinamide adenine dinucleotide | cytosol | 1.11.1.1 | IFHBDIEI_02555 and IFHBDIEI_02556 | -
L-phenylalanine oxidoreductase (decarboxylating) | O2 + L-Phenylalanine => CO2 + H2O + 2 Phenylacetamide | cytosol | - | - | -
Phosphonate hydrogenase (periplasm) | H2O + Phosphonate => Hydrogen + Phosphate | periplasm | - | - | -
Biomass reaction | 0.000223 10-Formyltetrahydrofolate + 0.513689 L-Alanine + 0.000223 S-Adenosyl-L-methionine + 0.295792 L-Arginine + 0.241055 L-Asparagine + 0.241055 L-Aspartate + 54.1248 ATP + 0.005205 Calcium + 0.005205 Chloride + 0.000576 Coenzyme A + 0.0001 Co2+ + 0.133508 CTP + 0.000709 Copper + 0.09158 L-Cysteine + 0.026166 DATP + 0.027017 DCTP + 0.027017 DGTP + 0.026166 DTTP + 0.000223 Flavin adenine dinucleotide oxidized + 0.006715 Fe2+ + 0.007808 Iron (Fe3+) + 0.26316 L-Glutamine + 0.26316 L-Glutamate + 0.612638 Glycine + 0.215096 GTP + 48.6015 H2O + 0.094738 L-Histidine + 0.290529 L-Isoleucine + 0.195193 Potassium + 0.450531 L-Leucine + 0.343161 L-Lysine + 0.153686 L-Methionine + 0.008675 Magnesium + 0.000223 5,10-Methylenetetrahydrofolate + 0.000691 Manganese + 0.0001 Menaquinol 8 + 0.001831 Nicotinamide adenine dinucleotide + 0.000447 Nicotinamide adenine dinucleotide phosphate + 0.185265 L-Phenylalanine + 0.221055 L-Proline + 0.000223 Pyridoxal 5'-phosphate + 0.000223 Riboflavin C17H20N4O6 + 0.215792 L-Serine + 0.004338 Sulfate + 0.000223 5,6,7,8-Tetrahydrofolate + 0.000223 Thiamine diphosphate + 0.253687 L-Threonine + 0.056843 L-Tryptophan + 0.137896 L-Tyrosine + 0.1 Undecaprenyl-diphospho-N-acetylmuramoyl-(N-acetylglucosamine)-L-ala-D-glu-meso-2,6-diaminopimeloyl-D-ala-D-ala + 0.144104 UTP + 0.423162 L-Valine + 0.000341 Zinc => 53.95 ADP + 53.95 H+ + 53.9457 Phosphate + 0.773903 Diphosphate | cytosol | - | - | -

Genes: IFHBDIEI_01215, IFHBDIEI_01047, IFHBDIEI_03386, IFHBDIEI_03547, IFHBDIEI_04077, IFHBDIEI_01352, IFHBDIEI_01461, IFHBDIEI_00477, IFHBDIEI_01593, IFHBDIEI_03368, IFHBDIEI_03797, IFHBDIEI_02555, IFHBDIEI_02556